Pentose phosphate pathway in Geobacillus thermoleovorans
Subsystem of KBase model GCF_001610955.1, a genome-scale metabolic model of Geobacillus thermoleovorans. It holds 13 reactions and 12 genes.
The model file names no subsystems; reactions are grouped by the subsystem or pathway that their identifiers have in BiGG, VMH, KEGG or MetaCyc, so a group may be only a fragment of its pathway.

- ATP + D-Ribose <=> ADP + H+ + ribose-5-phosphate in the cytosol. ATP:D-ribose 5-phosphotransferase (EC 2.7.1.15), encoded by rbsK [GT3570_RS15850]. KEGG R01051.
- ribose-5-phosphate <=> D-Ribulose5-phosphate in the cytosol. D-ribose-5-phosphate aldose-ketose-isomerase (EC 5.3.1.6), encoded by rpiB [GT3570_RS16545]. KEGG R01056.
- D-Ribulose5-phosphate <=> D-Xylulose5-phosphate in the cytosol. D-Ribulose-5-phosphate 3-epimerase (EC 5.1.3.1), encoded by rpe [GT3570_RS05530]. KEGG R01529.
- Glyceraldehyde3-phosphate + Sedoheptulose7-phosphate <=> ribose-5-phosphate + D-Xylulose5-phosphate in the cytosol. Sedoheptulose-7-phosphate:D-glyceraldehyde-3-phosphate glycolaldehyde transferase (EC 2.2.1.1), encoded by tkt [GT3570_RS06315]. KEGG R01641.
- ATP + ribose-5-phosphate <=> AMP + H+ + PRPP in the cytosol. ATP:D-ribose-5-phosphate diphosphotransferase (EC 2.7.6.1), encoded by GT3570_RS00215. KEGG R01049.
- Ribose 1-phosphate <=> ribose-5-phosphate in the cytosol. D-Ribose 1,5-phosphomutase (EC 5.4.2.2, 5.4.2.7), encoded by deoB [GT3570_RS11030]. KEGG R01057.
- deoxyribose-1-phosphate <=> deoxyribose-5-phosphate in the cytosol. 2-Deoxy-D-ribose 1-phosphate 1,5-phosphomutase (EC 5.4.2.7), encoded by deoB [GT3570_RS11030]. KEGG R02749.
- deoxyribose-5-phosphate <=> Acetaldehyde + Glyceraldehyde3-phosphate in the cytosol. 2-deoxy-D-ribose-5-phosphate acetaldehyde-lyase (D-glyceraldehyde-3-phosphate-forming) (EC 4.1.2.4), encoded by deoC [GT3570_RS12125]. KEGG R01066.
- Glyceraldehyde3-phosphate + Sedoheptulose7-phosphate <=> D-fructose-6-phosphate + D-Erythrose4-phosphate in the cytosol. sedoheptulose-7-phosphate:D-glyceraldehyde-3-phosphate glyceronetransferase (EC 2.2.1.2), encoded by fsa [GT3570_RS16625]. KEGG R08575.
- ADP + H+ + deoxyribose-5-phosphate <=> ATP + Thyminose in the cytosol. Deoxyribokinase (EC 2.7.1.15), encoded by rbsK [GT3570_RS15850]. KEGG R02750.
- ATP + GLCN <=> ADP + H+ + 6-Phospho-D-gluconate in the cytosol. ATP:D-Gluconate 6-phosphotransferase (EC 2.7.1.12), encoded by xylB [GT3570_RS09195]. KEGG R01737.
- NADP + 6-Phospho-D-gluconate => NADPH + CO2 + D-Ribulose5-phosphate in the cytosol. 6-Phospho-D-gluconate:NADP+ 2-oxidoreductase (decarboxylating) (EC 1.1.1.351, 1.1.1.44), encoded by gndA [GT3570_RS11170] and gnd [GT3570_RS09795]. KEGG R01528.
- NADP + beta-D-Glucose 6-phosphate <=> NADPH + H+ + 6-phospho-D-glucono-1-5-lactone in the cytosol. beta-D-Glucose-6-phosphate:NADP+ 1-oxoreductase (EC 1.1.1.49), encoded by zwf [GT3570_RS11125] and zwf [GT3570_RS09800]. KEGG R02736.